One subsystem of AGORA2 Acinetobacter baumannii SDF, a genome-scale metabolic model of Acinetobacter baumannii SDF, version 2.01: 131 reactions and 22 genes (part 1 of 2).

- 10-methyl-trans-undec-2-enoyl-ACP + H+ + NADH => 10-methyl-undecanoyl-ACP + NAD+ in the cytosol. 10-methyl-trans-undec-2-enoyl-ACPNAD+ oxidoreductase (A-specific) (EC 1.3.1.9), encoded by Acinetobacter_baumannii_SDF__.RAST.CDS.2882.
- 10-methyl-undecanoyl-ACP + H+ + Malonyl-[acyl-carrier protein] => 12-methyl-3-oxo-tridecanoyl-ACP + acyl carrier protein + CO2 in the cytosol. 10-methyl-undecanoyl-ACPmalonyl-[acyl-carrier-protein] C-acyltransferase (decarboxylating) (EC 2.3.1.41), encoded by unknown gene and Acinetobacter_baumannii_SDF__.RAST.CDS.1429.
- 12-methyl-3-oxo-tridecanoyl-ACP + H+ + NADPH <=> 12-methyl-3-hydroxy-tridecanoyl-ACP + NADP+ in the cytosol. 12-methyl-3-oxo-tridecanoyl-ACPNADP+ oxidoreductase (EC 1.1.1.100), encoded by Acinetobacter_baumannii_SDF__.RAST.CDS.2137 or Acinetobacter_baumannii_SDF__.RAST.CDS.2547.
- acyl carrier protein + CO2 + H2O + Myristoyl-ACP (n-C14:0ACP) + 2 NADP+ => Dodecanoyl-ACP (n-C12:0ACP) + 3 H+ + Malonyl-[acyl-carrier protein] + 2 NADPH in the cytosol. Fatty-acyl-ACP synthase (n-C14:0ACP), reversed, no gene assigned.
- Dodecanoyl-ACP (n-C12:0ACP) + H+ + Malonyl-[acyl-carrier protein] => 3-Oxotetradecanoyl-[acyl-carrier protein] + acyl carrier protein + CO2 in the cytosol. 3-oxoacyl-[acyl-carrier-protein] synthase (n-C14:0) (EC 2.3.1.41), encoded by (unknown gene and Acinetobacter_baumannii_SDF__.RAST.CDS.1429) or Acinetobacter_baumannii_SDF__.RAST.CDS.2482.
- 3-Oxotetradecanoyl-[acyl-carrier protein] + H+ + NADPH <=> (R)-3-Hydroxytetradecanoyl-[acyl-carrier protein] + NADP+ in the cytosol. 3-oxoacyl-[acyl-carrier-protein] reductase (n-C14:0) (EC 1.1.1.100), encoded by Acinetobacter_baumannii_SDF__.RAST.CDS.2547 or Acinetobacter_baumannii_SDF__.RAST.CDS.2137.
- (R)-3-Hydroxytetradecanoyl-[acyl-carrier protein] => H2O + trans-Tetradec-2-enoyl-[acyl-carrier protein] in the cytosol. 3-hydroxyacyl-[acyl-carrier-protein] dehydratase (n-C14:0) (EC 4.2.1.59), no gene assigned.
- H+ + NADH + trans-Tetradec-2-enoyl-[acyl-carrier protein] => Myristoyl-ACP (n-C14:0ACP) + NAD+ in the cytosol. enoyl-[acyl-carrier-protein] reductase (NADH) (n-C14:0) (EC 1.3.1.9), encoded by Acinetobacter_baumannii_SDF__.RAST.CDS.2882.
- H+ + Malonyl-[acyl-carrier protein] + Myristoyl-ACP (n-C14:0ACP) => 3-Oxohexadecanoyl-[acyl-carrier protein] + acyl carrier protein + CO2 in the cytosol. 3-oxoacyl-[acyl-carrier-protein] synthase (n-C16:0) (EC 2.3.1.41), encoded by (Acinetobacter_baumannii_SDF__.RAST.CDS.1429 and unknown gene) or Acinetobacter_baumannii_SDF__.RAST.CDS.2482.
- 3-Oxohexadecanoyl-[acyl-carrier protein] + H+ + NADPH <=> R-3-hydroxypalmitoyl-[acyl-carrier protein] + NADP+ in the cytosol. 3-oxoacyl-[acyl-carrier-protein] reductase (n-C16:0) (EC 1.1.1.100), encoded by Acinetobacter_baumannii_SDF__.RAST.CDS.2137 or Acinetobacter_baumannii_SDF__.RAST.CDS.2547.
- H+ + Malonyl-[acyl-carrier protein] + Octanoyl-ACP (n-C8:0ACP) => 3-Oxodecanoyl-[acyl-carrier protein] + acyl carrier protein + CO2 in the cytosol. 3-oxoacyl-[acyl-carrier-protein] synthase (n-C10:0) (EC 2.3.1.41), encoded by (Acinetobacter_baumannii_SDF__.RAST.CDS.1429 and unknown gene) or Acinetobacter_baumannii_SDF__.RAST.CDS.2482.
- 3-Oxodecanoyl-[acyl-carrier protein] + H+ + NADPH <=> (R)-3-Hydroxydecanoyl-[acyl-carrier protein] + NADP+ in the cytosol. 3-oxoacyl-[acyl-carrier-protein] reductase (n-C10:0) (EC 1.1.1.100), encoded by Acinetobacter_baumannii_SDF__.RAST.CDS.2137 or Acinetobacter_baumannii_SDF__.RAST.CDS.2547.
- (R)-3-Hydroxydecanoyl-[acyl-carrier protein] => H2O + trans-Dec-2-enoyl-[acyl-carrier protein] in the cytosol. 3-hydroxyacyl-[acyl-carrier-protein] dehydratase (n-C10:0) (EC 4.2.1.59), no gene assigned.
- H+ + NADH + trans-Dec-2-enoyl-[acyl-carrier protein] => Decanoyl-ACP (n-C10:0ACP) + NAD+ in the cytosol. enoyl-[acyl-carrier-protein] reductase (NADH) (n-C10:0) (EC 1.3.1.9), encoded by Acinetobacter_baumannii_SDF__.RAST.CDS.2882.
- Decanoyl-ACP (n-C10:0ACP) + H+ + Malonyl-[acyl-carrier protein] => 3-Oxododecanoyl-[acyl-carrier protein] + acyl carrier protein + CO2 in the cytosol. 3-oxoacyl-[acyl-carrier-protein] synthase (n-C12:0) (EC 2.3.1.41), encoded by (unknown gene and Acinetobacter_baumannii_SDF__.RAST.CDS.1429) or Acinetobacter_baumannii_SDF__.RAST.CDS.2482.
- 3-Oxododecanoyl-[acyl-carrier protein] + H+ + NADPH <=> (R)-3-Hydroxydodecanoyl-[acyl-carrier protein] + NADP+ in the cytosol. 3-oxoacyl-[acyl-carrier-protein] reductase (n-C12:0) (EC 1.1.1.100), encoded by Acinetobacter_baumannii_SDF__.RAST.CDS.2547 or Acinetobacter_baumannii_SDF__.RAST.CDS.2137.
- (R)-3-Hydroxydodecanoyl-[acyl-carrier protein] => H2O + trans-Dodec-2-enoyl-[acyl-carrier protein] in the cytosol. 3-hydroxyacyl-[acyl-carrier-protein] dehydratase (n-C12:0) (EC 4.2.1.59), no gene assigned.
- H+ + NADH + trans-Dodec-2-enoyl-[acyl-carrier protein] => Dodecanoyl-ACP (n-C12:0ACP) + NAD+ in the cytosol. enoyl-[acyl-carrier-protein] reductase (NADH) (n-C12:0) (EC 1.3.1.9), encoded by Acinetobacter_baumannii_SDF__.RAST.CDS.2882.
- 10-methyl-dodecanoyl-ACP + H+ + Malonyl-[acyl-carrier protein] => 12-methyl-3-oxo-tetra-decanoyl-ACP + acyl carrier protein + CO2 in the cytosol. 10-methyl-dodecanoyl-ACPmalonyl-[acyl-carrier-protein] C-acyltransferase (decarboxylating) (EC 2.3.1.41), encoded by unknown gene and Acinetobacter_baumannii_SDF__.RAST.CDS.1429.
- 12-methyl-3-oxo-tetra-decanoyl-ACP + H+ + NADPH <=> 12-methyl-3-hydroxy-tetra-decanoyl-ACP + NADP+ in the cytosol. 12-methyl-3-oxo-tetra-decanoyl-ACPNADP+ oxidoreductase (EC 1.1.1.100), encoded by Acinetobacter_baumannii_SDF__.RAST.CDS.2547 or Acinetobacter_baumannii_SDF__.RAST.CDS.2137.
- 12-methyl-3-hydroxy-tetra-decanoyl-ACP => 12-methyl-trans-tetra-dec-2-enoyl-ACP + H2O in the cytosol. 12-methyl-3-hydroxy-tetra-decanoyl-ACP hydro-lyase (EC 4.2.1.59), no gene assigned.
- 12-methyl-trans-tetra-dec-2-enoyl-ACP + H+ + NADH => 12-methyl-tetra-decanoyl-ACP + NAD+ in the cytosol. 12-methyl-trans-tetra-dec-2-enoyl-ACPNAD+ oxidoreductase (A-specific) (EC 1.3.1.9), encoded by Acinetobacter_baumannii_SDF__.RAST.CDS.2882.
- 12-methyl-tetra-decanoyl-ACP + H+ + Malonyl-[acyl-carrier protein] => 14-methyl-3-oxo-hexa-decanoyl-ACP + acyl carrier protein + CO2 in the cytosol. 12-methyl-tetra-decanoyl-ACPmalonyl-[acyl-carrier-protein] C-acyltransferase (decarboxylating) (EC 2.3.1.41), encoded by unknown gene and Acinetobacter_baumannii_SDF__.RAST.CDS.1429.
- 14-methyl-3-oxo-hexa-decanoyl-ACP + H+ + NADPH <=> 14-methyl-3-hydroxy-hexa-decanoyl-ACP + NADP+ in the cytosol. 14-methyl-3-oxo-hexa-decanoyl-ACPNADP+ oxidoreductase (EC 1.1.1.100), encoded by Acinetobacter_baumannii_SDF__.RAST.CDS.2137 or Acinetobacter_baumannii_SDF__.RAST.CDS.2547.
- 14-methyl-3-hydroxy-hexa-decanoyl-ACP => 14-methyl-trans-hexa-dec-2-enoyl-ACP + H2O in the cytosol. 14-methyl-3-hydroxy-hexa-decanoyl-ACP hydro-lyase (EC 4.2.1.59), no gene assigned.
- 14-methyl-trans-hexa-dec-2-enoyl-ACP + H+ + NADH => 14-methyl-hexa-decanoyl-ACP + NAD+ in the cytosol. 14-methyl-trans-hexa-dec-2-enoyl-ACPNAD+ oxidoreductase (A-specific) (EC 1.3.1.9), encoded by Acinetobacter_baumannii_SDF__.RAST.CDS.2882.
- 11-methyl-dodecanoyl-ACP + H+ + Malonyl-[acyl-carrier protein] => 13-methyl-3-oxo-tetra-decanoyl-ACP + acyl carrier protein + CO2 in the cytosol. 11-methyl-dodecanoyl-ACPmalonyl-[acyl-carrier-protein] C-acyltransferase (decarboxylating) (EC 2.3.1.41), encoded by unknown gene and Acinetobacter_baumannii_SDF__.RAST.CDS.1429.
- 13-methyl-3-oxo-tetra-decanoyl-ACP + H+ + NADPH <=> 13-methyl-3-hydroxy-tetra-decanoyl-ACP + NADP+ in the cytosol. 13-methyl-3-oxo-tetra-decanoyl-ACPNADP+ oxidoreductase (EC 1.1.1.100), encoded by Acinetobacter_baumannii_SDF__.RAST.CDS.2137 or Acinetobacter_baumannii_SDF__.RAST.CDS.2547.
- 13-methyl-3-hydroxy-tetra-decanoyl-ACP => 13-methyl-trans-tetra-dec-2-enoyl-ACP + H2O in the cytosol. 13-methyl-3-hydroxy-tetra-decanoyl-ACP hydro-lyase (EC 4.2.1.59), no gene assigned.
- 13-methyl-trans-tetra-dec-2-enoyl-ACP + H+ + NADH => 13-methyl-tetra-decanoyl-ACP + NAD+ in the cytosol. 13-methyl-trans-tetra-dec-2-enoyl-ACPNAD+ oxidoreductase (A-specific) (EC 1.3.1.9), encoded by Acinetobacter_baumannii_SDF__.RAST.CDS.2882.
- 13-methyl-tetra-decanoyl-ACP + H+ + Malonyl-[acyl-carrier protein] => 15-methyl-3-oxo-hexa-decanoyl-ACP + acyl carrier protein + CO2 in the cytosol. 13-methyl-tetra-decanoyl-ACPmalonyl-[acyl-carrier-protein] C-acyltransferase (decarboxylating) (EC 2.3.1.41), encoded by Acinetobacter_baumannii_SDF__.RAST.CDS.1429 and unknown gene.
- 15-methyl-3-oxo-hexa-decanoyl-ACP + H+ + NADPH <=> 15-methyl-3-hydroxy-hexa-decanoyl-ACP + NADP+ in the cytosol. 15-methyl-3-oxo-hexa-decanoyl-ACPNADP+ oxidoreductase (EC 1.1.1.100), encoded by Acinetobacter_baumannii_SDF__.RAST.CDS.2547 or Acinetobacter_baumannii_SDF__.RAST.CDS.2137.
- 15-methyl-3-hydroxy-hexa-decanoyl-ACP => 15-methyl-trans-hexa-dec-2-enoyl-ACP + H2O in the cytosol. 15-methyl-3-hydroxy-hexa-decanoyl-ACP hydro-lyase (EC 4.2.1.59), no gene assigned.
- 15-methyl-trans-hexa-dec-2-enoyl-ACP + H+ + NADH => 15-methyl-hexa-decanoyl-ACP + NAD+ in the cytosol. 15-methyl-trans-hexa-dec-2-enoyl-ACPNAD+ oxidoreductase (A-specific) (EC 1.3.1.9), encoded by Acinetobacter_baumannii_SDF__.RAST.CDS.2882.
- 12-methyl-tridecanoyl-ACP + H+ + Malonyl-[acyl-carrier protein] => 14-methyl-3-oxo-pentadecanoyl-ACP + acyl carrier protein + CO2 in the cytosol. 12-methyl-tridecanoyl-ACPmalonyl-[acyl-carrier-protein] C-acyltransferase (decarboxylating) (EC 2.3.1.41), encoded by unknown gene and Acinetobacter_baumannii_SDF__.RAST.CDS.1429.
- 14-methyl-3-oxo-pentadecanoyl-ACP + H+ + NADPH <=> 14-methyl-3-hydroxy-pentadecanoyl-ACP + NADP+ in the cytosol. 14-methyl-3-oxo-pentadecanoyl-ACPNADP+ oxidoreductase (EC 1.1.1.100), encoded by Acinetobacter_baumannii_SDF__.RAST.CDS.2547 or Acinetobacter_baumannii_SDF__.RAST.CDS.2137.
- H+ + Malonyl-[acyl-carrier protein] + Palmitoyl-ACP (n-C16:0ACP) => 3-Oxooctadecanoyl-[acyl-carrier protein] + acyl carrier protein + CO2 in the cytosol. 3-oxoacyl-[acyl-carrier-protein] synthase (n-C18:0) (EC 2.3.1.41), encoded by Acinetobacter_baumannii_SDF__.RAST.CDS.1429 and unknown gene.
- 3-Oxooctadecanoyl-[acyl-carrier protein] + H+ + NADPH <=> (R)-3-Hydroxyoctadecanoyl-[acyl-carrier protein] + NADP+ in the cytosol. 3-oxoacyl-[acyl-carrier-protein] reductase (n-C18:0) (EC 1.1.1.100), encoded by Acinetobacter_baumannii_SDF__.RAST.CDS.2547 or Acinetobacter_baumannii_SDF__.RAST.CDS.2137.
- (R)-3-Hydroxyoctadecanoyl-[acyl-carrier protein] => H2O + trans-octadec-2-enoyl-[acyl-carrier protein] in the cytosol. 3-hydroxyacyl-[acyl-carrier-protein] dehydratase (n-C18:0) (EC 4.2.1.59), no gene assigned.
- H+ + NADH + trans-octadec-2-enoyl-[acyl-carrier protein] => NAD+ + Octadecanoyl-ACP (n-C18:0ACP) in the cytosol. enoyl-[acyl-carrier-protein] reductase (NADH) (n-C18:0) (EC 1.3.1.9), encoded by Acinetobacter_baumannii_SDF__.RAST.CDS.2882.
- 2-methylpropionyl-ACP,isobutyryl-ACP + H+ + Malonyl-[acyl-carrier protein] => 4-methyl-3-oxo-pentanoyl-ACP + acyl carrier protein + CO2 in the cytosol. 2-methylpropionyl-ACPmalonyl-[acyl-carrier-protein] C-acyltransferase (decarboxylating) (EC 2.3.1.41), encoded by unknown gene and Acinetobacter_baumannii_SDF__.RAST.CDS.1429.
- 4-methyl-3-oxo-pentanoyl-ACP + H+ + NADPH <=> 4-methyl-3-hydroxy-pentanoyl-ACP + NADP+ in the cytosol. 4-methyl-3-oxo-pentanoyl-ACPNADP+ oxidoreductase (EC 1.1.1.100), encoded by Acinetobacter_baumannii_SDF__.RAST.CDS.2137 or Acinetobacter_baumannii_SDF__.RAST.CDS.2547.
- 3-methylbutanoyl-ACP,isovaleryl-ACP + H+ + Malonyl-[acyl-carrier protein] => 5-methyl-3-oxo-hexanoyl-ACP + acyl carrier protein + CO2 in the cytosol. 3-methylbutanoyl-ACPmalonyl-[acyl-carrier-protein] C-acyltransferase (decarboxylating) (EC 2.3.1.41), encoded by Acinetobacter_baumannii_SDF__.RAST.CDS.1429 and unknown gene.
- 5-methyl-3-oxo-hexanoyl-ACP + H+ + NADPH <=> 5-methyl-3-hydroxy-hexanoyl-ACP + NADP+ in the cytosol. 5-methyl-3-oxo-hexanoyl-ACPNADP+ oxidoreductase (EC 1.1.1.100), encoded by Acinetobacter_baumannii_SDF__.RAST.CDS.2137 or Acinetobacter_baumannii_SDF__.RAST.CDS.2547.
- 5-methyl-3-hydroxy-hexanoyl-ACP => 5-methyl-trans-hex-2-enoyl-ACP + H2O in the cytosol. 5-methyl-3-hydroxy-hexanoyl-ACP hydro-lyase (EC 4.2.1.59), no gene assigned.
- 5-methyl-trans-hex-2-enoyl-ACP + H+ + NADH => 5-methyl-hexanoyl-ACP + NAD+ in the cytosol. 5-methyl-trans-hex-2-enoyl-ACPNAD+ oxidoreductase (A-specific) (EC 1.3.1.9), encoded by Acinetobacter_baumannii_SDF__.RAST.CDS.2882.
- 5-methyl-hexanoyl-ACP + H+ + Malonyl-[acyl-carrier protein] => 7-methyl-3-oxo-octanoyl-ACP + acyl carrier protein + CO2 in the cytosol. 5-methyl-hexanoyl-ACPmalonyl-[acyl-carrier-protein] C-acyltransferase (decarboxylating) (EC 2.3.1.41), encoded by unknown gene and Acinetobacter_baumannii_SDF__.RAST.CDS.1429.
- 7-methyl-3-oxo-octanoyl-ACP + H+ + NADPH <=> 7-methyl-3-hydroxy-octanoyl-ACP + NADP+ in the cytosol. 7-methyl-3-oxo-octanoyl-ACPNADP+ oxidoreductase (EC 1.1.1.100), encoded by Acinetobacter_baumannii_SDF__.RAST.CDS.2547 or Acinetobacter_baumannii_SDF__.RAST.CDS.2137.
- 7-methyl-3-hydroxy-octanoyl-ACP => 7-methyl-trans-oct-2-enoyl-ACP + H2O in the cytosol. 7-methyl-3-hydroxy-octanoyl-ACP hydro-lyase (EC 4.2.1.59), no gene assigned.
- 7-methyl-trans-oct-2-enoyl-ACP + H+ + NADH => 7-methyl-octanoyl-ACP + NAD+ in the cytosol. 7-methyl-trans-oct-2-enoyl-ACPNAD+ oxidoreductase (A-specific) (EC 1.3.1.9), encoded by Acinetobacter_baumannii_SDF__.RAST.CDS.2882.
- 7-methyl-octanoyl-ACP + H+ + Malonyl-[acyl-carrier protein] => 9-methyl-3-oxo-decanoyl-ACP + acyl carrier protein + CO2 in the cytosol. 7-methyl-octanoyl-ACPmalonyl-[acyl-carrier-protein] C-acyltransferase (decarboxylating) (EC 2.3.1.41), encoded by unknown gene and Acinetobacter_baumannii_SDF__.RAST.CDS.1429.
- 9-methyl-3-oxo-decanoyl-ACP + H+ + NADPH <=> 9-methyl-3-hydroxy-decanoyl-ACP + NADP+ in the cytosol. 9-methyl-3-oxo-decanoyl-ACPNADP+ oxidoreductase (EC 1.1.1.100), encoded by Acinetobacter_baumannii_SDF__.RAST.CDS.2547 or Acinetobacter_baumannii_SDF__.RAST.CDS.2137.
- 9-methyl-3-hydroxy-decanoyl-ACP => 9-methyl-trans-dec-2-enoyl-ACP + H2O in the cytosol. 9-methyl-3-hydroxy-decanoyl-ACP hydro-lyase (EC 4.2.1.59), no gene assigned.
- 9-methyl-trans-dec-2-enoyl-ACP + H+ + NADH => 9-methyl-decanoyl-ACP + NAD+ in the cytosol. 9-methyl-trans-dec-2-enoyl-ACPNAD+ oxidoreductase (A-specific) (EC 1.3.1.9), encoded by Acinetobacter_baumannii_SDF__.RAST.CDS.2882.
- 9-methyl-decanoyl-ACP + H+ + Malonyl-[acyl-carrier protein] => 11-methyl-3-oxo-dodecanoyl-ACP + acyl carrier protein + CO2 in the cytosol. 9-methyl-decanoyl-ACPmalonyl-[acyl-carrier-protein] C-acyltransferase (decarboxylating) (EC 2.3.1.41), encoded by unknown gene and Acinetobacter_baumannii_SDF__.RAST.CDS.1429.
- 11-methyl-3-oxo-dodecanoyl-ACP + H+ + NADPH <=> 11-methyl-3-hydroxy-dodecanoyl-ACP + NADP+ in the cytosol. 11-methyl-3-oxo-dodecanoyl-ACPNADP+ oxidoreductase (EC 1.1.1.100), encoded by Acinetobacter_baumannii_SDF__.RAST.CDS.2137 or Acinetobacter_baumannii_SDF__.RAST.CDS.2547.
- 11-methyl-3-hydroxy-dodecanoyl-ACP => 11-methyl-trans-dodec-2-enoyl-ACP + H2O in the cytosol. 11-methyl-3-hydroxy-dodecanoyl-ACP hydro-lyase (EC 4.2.1.59), no gene assigned.
- 11-methyl-trans-dodec-2-enoyl-ACP + H+ + NADH => 11-methyl-dodecanoyl-ACP + NAD+ in the cytosol. 11-methyl-trans-dodec-2-enoyl-ACPNAD+ oxidoreductase (A-specific) (EC 1.3.1.9), encoded by Acinetobacter_baumannii_SDF__.RAST.CDS.2882.
- 2-methylbutanoyl-ACP,2-methylbutyryl-ACP + H+ + Malonyl-[acyl-carrier protein] => 4-methyl-3-oxo-hexanoyl-ACP + acyl carrier protein + CO2 in the cytosol. 4-methyl-3-oxo-hexanoyl-ACPmalonyl-[acyl-carrier-protein] C-acyltransferase (decarboxylating) (EC 2.3.1.41), encoded by Acinetobacter_baumannii_SDF__.RAST.CDS.1429 and unknown gene.
- 4-methyl-3-oxo-hexanoyl-ACP + H+ + NADPH <=> 4-methyl-3-hydroxy-hexanoyl-ACP + NADP+ in the cytosol. 4-methyl-3-oxo-hexanoyl-ACPNADP+ oxidoreductase (EC 1.1.1.100), encoded by Acinetobacter_baumannii_SDF__.RAST.CDS.2547 or Acinetobacter_baumannii_SDF__.RAST.CDS.2137.
- 4-methyl-3-hydroxy-hexanoyl-ACP => 4-methyl-trans-hex-2-enoyl-ACP + H2O in the cytosol. 4-methyl-3-hydroxy-hexanoyl-ACP hydro-lyase (EC 4.2.1.59), no gene assigned.
- 4-methyl-trans-hex-2-enoyl-ACP + H+ + NADH => 4-methyl-hexanoyl-ACP + NAD+ in the cytosol. 4-methyl-trans-hex-2-enoyl-ACPNAD+ oxidoreductase (A-specific) (EC 1.3.1.9), encoded by Acinetobacter_baumannii_SDF__.RAST.CDS.2882.
- 4-methyl-hexanoyl-ACP + H+ + Malonyl-[acyl-carrier protein] => 6-methyl-3-oxo-octanoyl-ACP + acyl carrier protein + CO2 in the cytosol. 4-methyl-hexanoyl-ACPmalonyl-[acyl-carrier-protein] C-acyltransferase (decarboxylating) (EC 2.3.1.41), encoded by unknown gene and Acinetobacter_baumannii_SDF__.RAST.CDS.1429.
- 6-methyl-3-oxo-octanoyl-ACP + H+ + NADPH <=> 6-methyl-3-hydroxy-octanoyl-ACP + NADP+ in the cytosol. 6-methyl-3-oxo-octanoyl-ACPNADP+ oxidoreductase (EC 1.1.1.100), encoded by Acinetobacter_baumannii_SDF__.RAST.CDS.2137 or Acinetobacter_baumannii_SDF__.RAST.CDS.2547.
- 6-methyl-3-hydroxy-octanoyl-ACP => 6-methyl-trans-oct-2-enoyl-ACP + H2O in the cytosol. 6-methyl-3-hydroxy-octanoyl-ACP hydro-lyase (EC 4.2.1.59), no gene assigned.
- 6-methyl-trans-oct-2-enoyl-ACP + H+ + NADH => 6-methyl-octanoyl-ACP + NAD+ in the cytosol. 6-methyl-trans-oct-2-enoyl-ACPNAD+ oxidoreductase (A-specific) (EC 1.3.1.9), encoded by Acinetobacter_baumannii_SDF__.RAST.CDS.2882.
- 6-methyl-octanoyl-ACP + H+ + Malonyl-[acyl-carrier protein] => 8-methyl-3-oxo-decanoyl-ACP + acyl carrier protein + CO2 in the cytosol. 6-methyl-octanoyl-ACPmalonyl-[acyl-carrier-protein] C-acyltransferase (decarboxylating) (EC 2.3.1.41), encoded by unknown gene and Acinetobacter_baumannii_SDF__.RAST.CDS.1429.
- 8-methyl-3-oxo-decanoyl-ACP + H+ + NADPH <=> 8-methyl-3-hydroxy-decanoyl-ACP + NADP+ in the cytosol. 8-methyl-3-oxo-decanoyl-ACPNADP+ oxidoreductase (EC 1.1.1.100), encoded by Acinetobacter_baumannii_SDF__.RAST.CDS.2137 or Acinetobacter_baumannii_SDF__.RAST.CDS.2547.
- 8-methyl-3-hydroxy-decanoyl-ACP => 8-methyl-trans-dec-2-enoyl-ACP + H2O in the cytosol. 8-methyl-3-hydroxy-decanoyl-ACP hydro-lyase (EC 4.2.1.59), no gene assigned.
- 8-methyl-trans-dec-2-enoyl-ACP + H+ + NADH => 8-methyl-decanoyl-ACP + NAD+ in the cytosol. 8-methyl-trans-dec-2-enoyl-ACPNAD+ oxidoreductase (A-specific) (EC 1.3.1.9), encoded by Acinetobacter_baumannii_SDF__.RAST.CDS.2882.
- 8-methyl-decanoyl-ACP + H+ + Malonyl-[acyl-carrier protein] => 10-methyl-3-oxo-dodecanoyl-ACP + acyl carrier protein + CO2 in the cytosol. 8-methyl-decanoyl-ACPmalonyl-[acyl-carrier-protein] C-acyltransferase (decarboxylating) (EC 2.3.1.41), encoded by unknown gene and Acinetobacter_baumannii_SDF__.RAST.CDS.1429.
- 10-methyl-3-oxo-dodecanoyl-ACP + H+ + NADPH <=> 10-methyl-3-hydroxy-dodecanoyl-ACP + NADP+ in the cytosol. 10-methyl-3-oxo-dodecanoyl-ACPNADP+ oxidoreductase (EC 1.1.1.100), encoded by Acinetobacter_baumannii_SDF__.RAST.CDS.2547 or Acinetobacter_baumannii_SDF__.RAST.CDS.2137.
- 10-methyl-3-hydroxy-dodecanoyl-ACP => 10-methyl-trans-dodec-2-enoyl-ACP + H2O in the cytosol. 10-methyl-3-hydroxy-dodecanoyl-ACP hydro-lyase (EC 4.2.1.59), no gene assigned.
- 10-methyl-trans-dodec-2-enoyl-ACP + H+ + NADH => 10-methyl-dodecanoyl-ACP + NAD+ in the cytosol. 10-methyl-trans-dodec-2-enoyl-ACPNAD+ oxidoreductase (A-specific) (EC 1.3.1.9), encoded by Acinetobacter_baumannii_SDF__.RAST.CDS.2882.

Subsystem: Fatty acid synthesis